One subsystem of 37923.24 (emmamglass/ProbioticsAndWomensHealth), a genome-scale metabolic model of Rothia kristinae: 11 reactions and 21 genes.
The model file names no subsystems; reactions are grouped by the subsystem or pathway that their identifiers have in BiGG, VMH, KEGG or MetaCyc, so a group may be only a fragment of its pathway.
The model names genes by KEGG entries, such as kii:KocCE7_10530. These are probably homologs, not this organism's own genes.

reaction | equation | compartment | EC | gene rule | PMID
3-Hydroxyadipyl-Coa Dehydrogenase | (3S)-3-Hydroxyadipyl-CoA + NAD <=> NADH + H+ + 3-Oxoadipyl-CoA | cytosol | 1.1.1.157, 1.1.1.35 | kii:KocCE7_10530 or wch:wcw_1274 | -
2,3-Dehydroadipyl-Coa Hydratase | (3S)-3-Hydroxyadipyl-CoA <=> 5-Carboxy-2-pentenoyl-CoA + H2O | cytosol | 4.2.1.17 | rter:IDM49_00980 or aul:DCC27_005750 or dex:HWD60_13890 or wch:wcw_1274 | -
Phenylalanine Transaminase | Phenylpyruvate + L-Glutamate <=> L-Phenylalanine + 2-Oxoglutarate | cytosol | 2.6.1.1, 2.6.1.5, 2.6.1.57 | rmu:RMDY18_02150 or pmut:DPM13_18890 or mdv:C5Q96_00430 or rter:IDM49_08135 or kii:KocCE7_02980 | -
2-phenylacetamide amidohydrolase | 2-Phenylacetamide + H2O + H+ <=> PACT + NH3 | cytosol | 3.5.1.4 | mvq:MYVA_1393 or lagg:B0E33_10030 | -
Phenylacetate-Coa Ligase | ATP + CoA + PACT => Phenylacetyl-CoA + PPi + AMP + 2 H+ | cytosol | 6.2.1.30 | dwd:DSCW_47150 or dalk:DSCA_28400 | -
Phenylacetyl-Coa:Oxygen Oxidoreductase (1,2-Epoxidizing) | NADPH + O2 + H+ + Phenylacetyl-CoA => 2-(1,2-Epoxy-1,2-dihydrophenyl)acetyl-CoA + H2O + NADP | cytosol | 1.14.13.149 | kpul:GXN76_04845 or maur:BOH66_14705 | -
2-oxopent-4-enoate hydratase | Oxopent-4-enoate + H2O <=> 4-Hydroxy-2-oxovalerate | cytosol | 4.2.1.80 | ebw:BWG_0239 | -
N-Benzoylglycine amidohydrolase | Hippurate + H2O <=> Glycine + Benzoate | cytosol | 3.5.1.32 | ead:OV14_a0162 or agt:EYD00_11745 | -
trans-Cinnamate,NADH:oxygen oxidoreductase (2,3-hydroxylating) | (E)-Cinnamate + NADH + O2 + H+ => cis-3-(3-Carboxyethenyl)-3,5-cyclohexadiene-1,2-diol + NAD | cytosol | 1.14.12.19 | brz:CFK38_11055 | -
3-phenylpropanoate,NADH:oxygen oxidoreductase (2,3-hydroxylating) | Phenylpropanoate + NADH + O2 + H+ => cis-3-(3-carboxyethyl)-3,5-cyclohexadiene-1,2-diol + NAD | cytosol | 1.14.12.19 | brz:CFK38_11055 | -
Phenylpyruvate Dioxygenase | O2 + Phenylpyruvate => 2-Hydroxyphenylacetate + CO2 | cytosol | 1.13.11.27 | acry:AC20117_10660 | -

Genes: kii:KocCE7_10530, wch:wcw_1274, rter:IDM49_00980, aul:DCC27_005750, dex:HWD60_13890, rmu:RMDY18_02150, pmut:DPM13_18890, mdv:C5Q96_00430, rter:IDM49_08135, kii:KocCE7_02980, mvq:MYVA_1393, lagg:B0E33_10030, ebw:BWG_0239, dwd:DSCW_47150, dalk:DSCA_28400, ead:OV14_a0162, agt:EYD00_11745, brz:CFK38_11055, kpul:GXN76_04845, maur:BOH66_14705, acry:AC20117_10660

Subsystem: Phenylalanine metabolism